One subsystem of AGORA2 Acinetobacter baumannii NIPH 1362, a genome-scale metabolic model of Acinetobacter baumannii NIPH 1362, version 2.01: 3 reactions and 2 genes.

- H+ + NADH + Nitrate -> H2O + NAD+ + Nitrite in the cytosol. nitrate reductase NADH (EC 1.7.1.1), encoded by 1217642.3.817_34.peg.
- H+ + NADPH + Nitrate -> H2O + NADP+ + Nitrite in the cytosol. nitrate reductase NADPH (EC 1.7.1.3), encoded by 1217642.3.817_34.peg.
- H2O + 2 H+ + (-)-Ureidoglycolate -> CO2 + glyoxylate + 2 Ammonium in the cytosol. Ureidoglycolate hydrolase (EC 3.5.3.19), encoded by F982_RS22265.

Genes: 1217642.3.817_34.peg, F982_RS22265

Subsystem: Nitrogen metabolism